A KEGG organism pathway
Organism: Nitratifractor salsuginis (Prokaryotes > Bacteria > Campylobacterota > Nitratifractor)
Genes are placed on KEGG's reference pathway by orthology. The organism may not use every step.

Reaction sequence 1
Step 1: L-Glutamate => L-Glutamyl-tRNA(Glu). tRNA(Glu) + L-Glutamate + ATP <=> L-Glutamyl-tRNA(Glu) + Diphosphate + AMP (R05578, EC 6.1.1.17). Catalysed by glutamyl-tRNA synthetase: Nitsa_1315, Nitsa_1987.
Step 2: L-Glutamyl-tRNA(Glu) => (S)-4-Amino-5-oxopentanoate. L-Glutamyl-tRNA(Glu) + NADPH + H+ <=> (S)-4-Amino-5-oxopentanoate + tRNA(Glu) + NADP+ (R04109, EC 1.2.1.70). Catalysed by glutamyl-tRNA reductase: Nitsa_0900.
Step 3: (S)-4-Amino-5-oxopentanoate => 5-Aminolevulinate. 5-Aminolevulinate <=> (S)-4-Amino-5-oxopentanoate (R02272, EC 5.4.3.8). Catalysed by glutamate-1-semialdehyde 2,1-aminomutase: Nitsa_0744.
Step 4: 5-Aminolevulinate => Porphobilinogen. 2 5-Aminolevulinate <=> Porphobilinogen + 2 H2O (R00036, EC 4.2.1.24). Catalysed by porphobilinogen synthase: Nitsa_1920.
Step 5: Porphobilinogen => Hydroxymethylbilane. 4 Porphobilinogen + H2O <=> Hydroxymethylbilane + 4 Ammonia (R00084, EC 2.5.1.61). Catalysed by hydroxymethylbilane synthase: Nitsa_0904.
Step 6: Hydroxymethylbilane => Uroporphyrinogen III. Hydroxymethylbilane <=> Uroporphyrinogen III + H2O (R03165, EC 4.2.1.75). Catalysed by uroporphyrinogen-III synthase: Nitsa_0456.
Step 7: Uroporphyrinogen III => Coproporphyrinogen III. Uroporphyrinogen III <=> Coproporphyrinogen III + 4 CO2 (R03197, EC 4.1.1.37). Catalysed by uroporphyrinogen decarboxylase: Nitsa_1010.
Step 8: Coproporphyrinogen III => Protoporphyrinogen IX. Coproporphyrinogen III + 2 S-Adenosyl-L-methionine <=> Protoporphyrinogen IX + 2 CO2 + 2 L-Methionine + 2 5'-Deoxyadenosine (R06895, EC 1.3.98.3). Catalysed by oxygen-independent coproporphyrinogen III oxidase: Nitsa_0259.
Step 9: Protoporphyrinogen IX => Protoporphyrin. Protoporphyrinogen IX + 3 Acceptor <=> Protoporphyrin + 3 Reduced acceptor (R12605, EC 1.3.99.-). Catalysed by protoporphyrinogen IX oxidase: Nitsa_0728.
Step 10: Protoporphyrin => Heme. Protoporphyrin + Fe2+ <=> Heme + 2 H+ (R00310, EC 4.98.1.1). Catalysed by protoporphyrin/coproporphyrin ferrochelatase: Nitsa_1107.

Reaction sequence 2
Step 1: UMP <=> UDP. ATP + UMP <=> ADP + UDP (R00158, EC 2.7.4.22). Catalysed by uridylate kinase: Nitsa_0860.
Step 2: UDP <=> UTP. ATP + UDP <=> ADP + UTP (R00156, EC 2.7.4.6). Catalysed by nucleoside-diphosphate kinase: Nitsa_0300.
Step 3: UTP => CTP. ATP + UTP + Ammonia <=> ADP + Orthophosphate + CTP (R00571, EC 6.3.4.2). Catalysed by CTP synthase: Nitsa_0003. Alternatively: ATP + UTP + L-Glutamine + H2O <=> ADP + Orthophosphate + CTP + L-Glutamate (R00573, EC 6.3.4.2). Catalysed by CTP synthase: Nitsa_0003.
Step 4: CTP <=> CDP. ATP + CDP <=> ADP + CTP (R00570, EC 2.7.4.6). Catalysed by nucleoside-diphosphate kinase: Nitsa_0300.

Reaction sequence 3
Step 1: L-Aspartate => Iminoaspartate. L-Aspartate + Oxygen <=> Iminoaspartate + Hydrogen peroxide (R00481, EC 1.4.3.16). Catalysed by L-aspartate oxidase: Nitsa_0423.
Step 2: Iminoaspartate => Quinolinate. Quinolinate + 2 H2O + Orthophosphate <=> Iminoaspartate + Glycerone phosphate (R04292, EC 2.5.1.72). Catalysed by quinolinate synthase: Nitsa_1905.
Step 3: Quinolinate => Nicotinate D-ribonucleotide. Nicotinate D-ribonucleotide + Diphosphate + CO2 <=> Quinolinate + 5-Phospho-alpha-D-ribose 1-diphosphate (R03348, EC 2.4.2.19). Catalysed by nicotinate-nucleotide pyrophosphorylase (carboxylating): Nitsa_1904.
Step 4: Nicotinate D-ribonucleotide => Deamino-NAD+. ATP + Nicotinate D-ribonucleotide <=> Diphosphate + Deamino-NAD+ (R03005, EC 2.7.7.18). Catalysed by nicotinate-nucleotide adenylyltransferase: Nitsa_0186.
Step 5: Deamino-NAD+ => NAD+. ATP + Deamino-NAD+ + L-Glutamine + H2O <=> AMP + Diphosphate + NAD+ + L-Glutamate (R00257, EC 6.3.5.1). Catalysed by NAD+ synthase (glutamine-hydrolysing): Nitsa_0910.

Reaction sequence 4
Step 1: L-Valine <=> 3-Methyl-2-oxobutanoic acid. L-Valine + 2-Oxoglutarate <=> 3-Methyl-2-oxobutanoic acid + L-Glutamate (R01214, EC 2.6.1.42). Catalysed by branched-chain amino acid aminotransferase: Nitsa_0585.
Step 2: 3-Methyl-2-oxobutanoic acid => 2-Dehydropantoate. 5,10-Methylenetetrahydrofolate + 3-Methyl-2-oxobutanoic acid + H2O <=> Tetrahydrofolate + 2-Dehydropantoate (R01226, EC 2.1.2.11). Catalysed by 3-methyl-2-oxobutanoate hydroxymethyltransferase: Nitsa_0249.
Step 3: 2-Dehydropantoate => (R)-Pantoate. (R)-Pantoate + NADP+ <=> 2-Dehydropantoate + NADPH + H+ (R02472, EC 1.1.1.169). Catalysed by 2-dehydropantoate 2-reductase: Nitsa_1532.
Step 4: New starting compound: L-Aspartate => beta-Alanine. L-Aspartate <=> beta-Alanine + CO2 (R00489, EC 4.1.1.11). Catalysed by aspartate 1-decarboxylase: Nitsa_0135.
Step 5: (R)-Pantoate + beta-Alanine => Pantothenate. ATP + (R)-Pantoate + beta-Alanine <=> AMP + Diphosphate + Pantothenate (R02473, EC 6.3.2.1). Catalysed by pantoate--beta-alanine ligase: Nitsa_1581.

Reaction sequence 5
Step 1: Pantothenate => D-4'-Phosphopantothenate. ATP + Pantothenate <=> ADP + D-4'-Phosphopantothenate (R03018, EC 2.7.1.33). Catalysed by type III pantothenate kinase: Nitsa_0527.
Step 2: D-4'-Phosphopantothenate => (R)-4'-Phosphopantothenoyl-L-cysteine. CTP + D-4'-Phosphopantothenate + L-Cysteine <=> CMP + Diphosphate + (R)-4'-Phosphopantothenoyl-L-cysteine (R04231, EC 6.3.2.5). Catalysed by phosphopantothenoylcysteine decarboxylase / phosphopantothenate---cysteine ligase: Nitsa_0885.
Step 3: (R)-4'-Phosphopantothenoyl-L-cysteine => Pantetheine 4'-phosphate. (R)-4'-Phosphopantothenoyl-L-cysteine <=> Pantetheine 4'-phosphate + CO2 (R03269, EC 4.1.1.36). Catalysed by phosphopantothenoylcysteine decarboxylase / phosphopantothenate---cysteine ligase: Nitsa_0885.
Step 4: Pantetheine 4'-phosphate => Dephospho-CoA. ATP + Pantetheine 4'-phosphate <=> Diphosphate + Dephospho-CoA (R03035, EC 2.7.7.3). Catalysed by pantetheine-phosphate adenylyltransferase: Nitsa_0950.
Step 5: Dephospho-CoA => CoA. ATP + Dephospho-CoA <=> ADP + CoA (R00130, EC 2.7.1.24). Catalysed by dephospho-CoA kinase: Nitsa_0031.

Reaction sequence 6
Step 1: Pimeloyl-[acyl-carrier protein] => 8-Amino-7-oxononanoate. Pimeloyl-[acyl-carrier protein] + L-Alanine <=> 8-Amino-7-oxononanoate + Acyl-carrier protein + CO2 (R10124, EC 2.3.1.47). Catalysed by 8-amino-7-oxononanoate synthase: Nitsa_1572.
Step 2: New starting compound: Pimeloyl-CoA => 8-Amino-7-oxononanoate. Pimeloyl-CoA + L-Alanine <=> 8-Amino-7-oxononanoate + CoA + CO2 (R03210, EC 2.3.1.47). Catalysed by 8-amino-7-oxononanoate synthase: Nitsa_1572.
Step 3: 8-Amino-7-oxononanoate => 7,8-Diaminononanoate. S-Adenosyl-L-methionine + 8-Amino-7-oxononanoate <=> S-Adenosyl-4-methylthio-2-oxobutanoate + 7,8-Diaminononanoate (R03231, EC 2.6.1.62). Catalysed by adenosylmethionine---8-amino-7-oxononanoate aminotransferase: Nitsa_1439.
Step 4: 7,8-Diaminononanoate => Dethiobiotin. ATP + 7,8-Diaminononanoate + CO2 <=> ADP + Orthophosphate + Dethiobiotin (R03182, EC 6.3.3.3). Catalysed by dethiobiotin synthetase: Nitsa_0284.
Step 5: Dethiobiotin => Biotin. Dethiobiotin + Sulfur donor + 2 S-Adenosyl-L-methionine + 2 e- + 2 H+ <=> Biotin + 2 L-Methionine + 2 5'-Deoxyadenosine (R01078, EC 2.8.1.6). Catalysed by biotin synthase: Nitsa_0201.

Reaction sequence 7
Step 1: GTP => (8S)-3',8-Cyclo-7,8-dihydroguanosine 5'-triphosphate. GTP + S-Adenosyl-L-methionine + Reduced acceptor <=> (8S)-3',8-Cyclo-7,8-dihydroguanosine 5'-triphosphate + 5'-Deoxyadenosine + L-Methionine + Acceptor (R09394, EC 4.1.99.22). Catalysed by GTP 3',8-cyclase: Nitsa_1860.
Step 2: (8S)-3',8-Cyclo-7,8-dihydroguanosine 5'-triphosphate => Precursor Z. (8S)-3',8-Cyclo-7,8-dihydroguanosine 5'-triphosphate + H2O <=> Precursor Z + Diphosphate (R11372, EC 4.6.1.17). Catalysed by cyclic pyranopterin monophosphate synthase: Nitsa_2082.
Step 3: Precursor Z => Molybdopterin. Precursor Z + 2 Thiocarboxy-[sulfur-carrier protein] <=> Molybdopterin + 2 Sulfur-carrier protein (R09395, EC 2.8.1.12). Catalysed by molybdopterin synthase catalytic subunit: Nitsa_1984.
Step 4: Molybdopterin => Adenylated molybdopterin. ATP + Molybdopterin <=> Diphosphate + Adenylated molybdopterin (R09726, EC 2.7.7.75). Catalysed by molybdopterin adenylyltransferase: Nitsa_1281.
Step 5: Adenylated molybdopterin => Molybdoenzyme molybdenum cofactor. Adenylated molybdopterin + Molybdate <=> Molybdoenzyme molybdenum cofactor + AMP + H2O (R09735, EC 2.10.1.1). Catalysed by molybdopterin molybdotransferase: Nitsa_1890, Nitsa_1983.

Reaction sequence 8
Step 1: Chorismate => 3-[(1-Carboxyvinyl)oxy]benzoate. Chorismate <=> 3-[(1-Carboxyvinyl)oxy]benzoate + H2O (R10666, EC 4.2.1.151). Catalysed by chorismate dehydratase: Nitsa_1986.
Step 2: 3-[(1-Carboxyvinyl)oxy]benzoate => 6-Amino-6-deoxyfutalosine. S-Adenosyl-L-methionine + 3-[(1-Carboxyvinyl)oxy]benzoate + H2O <=> 6-Amino-6-deoxyfutalosine + L-Methionine + HCO3- (R10667, EC 2.5.1.120). Catalysed by aminodeoxyfutalosine synthase: Nitsa_0571.
Step 3: 6-Amino-6-deoxyfutalosine => Dehypoxanthine futalosine. 6-Amino-6-deoxyfutalosine + H2O <=> Dehypoxanthine futalosine + Adenine (R10668, EC 3.2.2.30). Catalysed by adenosylhomocysteine/aminodeoxyfutalosine nucleosidase: Nitsa_0796.
Step 4: Dehypoxanthine futalosine => Cyclic dehypoxanthine futalosine. Dehypoxanthine futalosine + S-Adenosyl-L-methionine <=> Cyclic dehypoxanthine futalosine + 5'-Deoxyadenosine + L-Methionine (R08588, EC 1.21.98.1). Catalysed by cyclic dehypoxanthinyl futalosine synthase: Nitsa_0654.
Step 5: Cyclic dehypoxanthine futalosine => 1,4-Dihydroxy-6-naphthoate. Cyclic dehypoxanthine futalosine <=> 1,4-Dihydroxy-6-naphthoate + Glycerone (R08589, EC 4.1.99.29). Catalysed by 5,8-dihydroxy-2-naphthoate synthase: Nitsa_0196.

Reaction sequence 9
Step 1: IMP => N6-(1,2-Dicarboxyethyl)-AMP. GTP + IMP + L-Aspartate <=> GDP + Orthophosphate + N6-(1,2-Dicarboxyethyl)-AMP (R01135, EC 6.3.4.4). Catalysed by adenylosuccinate synthase: Nitsa_1945.
Step 2: N6-(1,2-Dicarboxyethyl)-AMP => AMP. N6-(1,2-Dicarboxyethyl)-AMP <=> Fumarate + AMP (R01083, EC 4.3.2.2). Catalysed by adenylosuccinate lyase: Nitsa_0067.
Step 3: AMP => ADP. ATP + AMP <=> 2 ADP (R00127, EC 2.7.4.3). Catalysed by adenylate kinase: Nitsa_0905.
Step 4: ADP => ATP. ATP + NDP <=> ADP + Nucleoside triphosphate (R00331, EC 2.7.4.6). Catalysed by nucleoside-diphosphate kinase: Nitsa_0300.

Reaction sequence 10
Step 1: Octanoyl-[acp] => [Lipoyl-carrier protein E2]-N6-octanoyl-L-lysine. Octanoyl-[acp] + Lipoyl-carrier protein E2 <=> [Lipoyl-carrier protein E2]-N6-octanoyl-L-lysine + Acyl-carrier protein (R12427, EC 2.3.1.181). Catalysed by lipoyl(octanoyl) transferase: Nitsa_1003.
Step 2: [Lipoyl-carrier protein E2]-N6-octanoyl-L-lysine => Enzyme N6-(dihydrolipoyl)lysine. [Lipoyl-carrier protein E2]-N6-octanoyl-L-lysine + [Fe-S] cluster scaffold protein carrying a [4Fe-4S]2+ cluster + 2 S-Adenosyl-L-methionine + 2 Reduced [2Fe-2S] ferredoxin + 8 H+ <=> Enzyme N6-(dihydrolipoyl)lysine + [Fe-S] cluster scaffold protein + 2 Hydrogen sulfide + 4 Fe2+ + 2 L-Methionine + 2 5'-Deoxyadenosine + 2 Oxidized [2Fe-2S] ferredoxin (R12423, EC 2.8.1.8). Catalysed by lipoyl synthase: Nitsa_1004.
Step 3: From the substrate of step 1: Octanoyl-[acp] => [Glycine cleavage system H]-N6-octanoyl-L-lysine. Octanoyl-[acp] + Glycine cleavage system H <=> [Glycine cleavage system H]-N6-octanoyl-L-lysine + Acyl-carrier protein (R12428, EC 2.3.1.181). Catalysed by lipoyl(octanoyl) transferase: Nitsa_1003.
Step 4: [Glycine cleavage system H]-N6-octanoyl-L-lysine => Dihydrolipoylprotein. [Glycine cleavage system H]-N6-octanoyl-L-lysine + [Fe-S] cluster scaffold protein carrying a [4Fe-4S]2+ cluster + 2 S-Adenosyl-L-methionine + 2 Reduced [2Fe-2S] ferredoxin + 8 H+ <=> Dihydrolipoylprotein + [Fe-S] cluster scaffold protein + 2 Hydrogen sulfide + 4 Fe2+ + 2 L-Methionine + 2 5'-Deoxyadenosine + 2 Oxidized [2Fe-2S] ferredoxin (R12424, EC 2.8.1.8). Catalysed by lipoyl synthase: Nitsa_1004.

Reaction sequence 11 (genes listed for only part of it)
Step 1: Malonyl-[acyl-carrier protein] => Malonyl-[acp] methyl ester. S-Adenosyl-L-methionine + Malonyl-[acyl-carrier protein] <=> S-Adenosyl-L-homocysteine + Malonyl-[acp] methyl ester (R09543, EC 2.1.1.197). Catalysed by malonyl-CoA O-methyltransferase: Nitsa_2106.
Step 2: Malonyl-[acp] methyl ester => 3-Ketoglutaryl-[acp] methyl ester. Malonyl-[acp] methyl ester + Malonyl-[acyl-carrier protein] <=> 3-Ketoglutaryl-[acp] methyl ester + CO2 + Acyl-carrier protein (R10115, EC 2.3.1.179). Catalysed by 3-oxoacyl-[acyl-carrier-protein] synthase II: Nitsa_0524.
Step 3: 3-Ketoglutaryl-[acp] methyl ester => 3-Hydroxyglutaryl-[acp] methyl ester. 3-Ketoglutaryl-[acp] methyl ester + NADPH + H+ <=> 3-Hydroxyglutaryl-[acp] methyl ester + NADP+ (R10116, EC 1.1.1.100). Catalysed by 3-oxoacyl-[acyl-carrier protein] reductase: Nitsa_0489.
Step 4: 3-Hydroxyglutaryl-[acp] methyl ester => Enoylglutaryl-[acp] methyl ester. 3-Hydroxyglutaryl-[acp] methyl ester <=> Enoylglutaryl-[acp] methyl ester + H2O (R10117, EC 4.2.1.59). Catalysed by 3-hydroxyacyl-[acyl-carrier-protein] dehydratase: Nitsa_1217.
Step 5: Enoylglutaryl-[acp] methyl ester => Glutaryl-[acp] methyl ester. Enoylglutaryl-[acp] methyl ester + NADPH + H+ <=> Glutaryl-[acp] methyl ester + NADP+ (R10118, EC 1.3.1.10). Catalysed by enoyl-[acyl-carrier protein] reductase I: Nitsa_1135.
Step 6: Glutaryl-[acp] methyl ester => 3-Ketopimeloyl-[acp] methyl ester. Glutaryl-[acp] methyl ester + Malonyl-[acyl-carrier protein] <=> 3-Ketopimeloyl-[acp] methyl ester + CO2 + Acyl-carrier protein (R10119, EC 2.3.1.179). Catalysed by 3-oxoacyl-[acyl-carrier-protein] synthase II: Nitsa_0524.
Step 7: 3-Ketopimeloyl-[acp] methyl ester => 3-Hydroxypimeloyl-[acp] methyl ester. 3-Ketopimeloyl-[acp] methyl ester + NADPH + H+ <=> 3-Hydroxypimeloyl-[acp] methyl ester + NADP+ (R10120, EC 1.1.1.100). Catalysed by 3-oxoacyl-[acyl-carrier protein] reductase: Nitsa_0489.
Step 8: 3-Hydroxypimeloyl-[acp] methyl ester => Enoylpimeloyl-[acp] methyl ester. 3-Hydroxypimeloyl-[acp] methyl ester <=> Enoylpimeloyl-[acp] methyl ester + H2O (R10121, EC 4.2.1.59). Catalysed by 3-hydroxyacyl-[acyl-carrier-protein] dehydratase: Nitsa_1217.
Step 9: Enoylpimeloyl-[acp] methyl ester => Pimeloyl-[acyl-carrier protein] methyl ester. Enoylpimeloyl-[acp] methyl ester + NADPH + H+ <=> Pimeloyl-[acyl-carrier protein] methyl ester + NADP+ (R10122, EC 1.3.1.10). Catalysed by enoyl-[acyl-carrier protein] reductase I: Nitsa_1135.
Step 10: Pimeloyl-[acyl-carrier protein] methyl ester => Pimeloyl-[acyl-carrier protein]. Reaction R09725. No gene is listed for this step.

Reaction sequence 12 (genes listed for only part of it)
Step 1: GTP => 2,5-Diamino-6-(5-phospho-D-ribosylamino)pyrimidin-4(3H)-one. GTP + 4 H2O <=> Formate + 2,5-Diamino-6-(5-phospho-D-ribosylamino)pyrimidin-4(3H)-one + 2 Orthophosphate (R00425, EC 3.5.4.25). Catalysed by GTP cyclohydrolase II: Nitsa_1919; 3,4-dihydroxy 2-butanone 4-phosphate synthase / GTP cyclohydrolase II: GTP cyclohydrolase II (Nitsa_1044).
Step 2: 2,5-Diamino-6-(5-phospho-D-ribosylamino)pyrimidin-4(3H)-one => 5-Amino-6-(5'-phosphoribosylamino)uracil. 2,5-Diamino-6-(5-phospho-D-ribosylamino)pyrimidin-4(3H)-one + H2O <=> 5-Amino-6-(5'-phosphoribosylamino)uracil + Ammonia (R03459, EC 3.5.4.26). Catalysed by diaminohydroxyphosphoribosylaminopyrimidine deaminase / 5-amino-6-(5-phosphoribosylamino)uracil reductase: Nitsa_1695.
Step 3: 5-Amino-6-(5'-phosphoribosylamino)uracil => 5-Amino-6-(5'-phospho-D-ribitylamino)uracil. 5-Amino-6-(5'-phospho-D-ribitylamino)uracil + NADP+ <=> 5-Amino-6-(5'-phosphoribosylamino)uracil + NADPH + H+ (R03458, EC 1.1.1.193). Catalysed by diaminohydroxyphosphoribosylaminopyrimidine deaminase / 5-amino-6-(5-phosphoribosylamino)uracil reductase: Nitsa_1695.
Step 4: 5-Amino-6-(5'-phospho-D-ribitylamino)uracil => 5-Amino-6-(1-D-ribitylamino)uracil. Reaction R07280. No gene is listed for this step.
Step 5: New starting compound: D-Ribulose 5-phosphate => L-3,4-Dihydroxybutan-2-one 4-phosphate. D-Ribulose 5-phosphate <=> L-3,4-Dihydroxybutan-2-one 4-phosphate + Formate (R07281, EC 4.1.99.12). Catalysed by 3,4-dihydroxy 2-butanone 4-phosphate synthase / GTP cyclohydrolase II: GTP cyclohydrolase II.
Step 6: 5-Amino-6-(1-D-ribitylamino)uracil + L-3,4-Dihydroxybutan-2-one 4-phosphate => 6,7-Dimethyl-8-(D-ribityl)lumazine. 5-Amino-6-(1-D-ribitylamino)uracil + L-3,4-Dihydroxybutan-2-one 4-phosphate <=> 6,7-Dimethyl-8-(D-ribityl)lumazine + 2 H2O + Orthophosphate (R04457, EC 2.5.1.78). Catalysed by 6,7-dimethyl-8-ribityllumazine synthase: Nitsa_0652.
Step 7: 6,7-Dimethyl-8-(D-ribityl)lumazine => Riboflavin. 2 6,7-Dimethyl-8-(D-ribityl)lumazine <=> Riboflavin + 5-Amino-6-(1-D-ribitylamino)uracil (R00066, EC 2.5.1.9). Catalysed by riboflavin synthase: Nitsa_1866.
Step 8: Riboflavin => FMN. ATP + Riboflavin <=> ADP + FMN (R00549, EC 2.7.1.26). Catalysed by riboflavin kinase / FMN adenylyltransferase: Nitsa_1631.
Step 9: FMN => FAD. ATP + FMN <=> Diphosphate + FAD (R00161, EC 2.7.7.2). Catalysed by riboflavin kinase / FMN adenylyltransferase: Nitsa_1631.

Reaction sequence 13 (genes listed for only part of it)
Step 1: L-Glutamyl-tRNA(Glu) => (S)-4-Amino-5-oxopentanoate. Reaction R04109 (Nitsa_0900), as in step 2 of reaction sequence 1.
Step 2: (S)-4-Amino-5-oxopentanoate => 5-Aminolevulinate. Reaction R02272 (Nitsa_0744), as in step 3 of reaction sequence 1.
Step 3: 5-Aminolevulinate => Porphobilinogen. Reaction R00036 (Nitsa_1920), as in step 4 of reaction sequence 1.
Step 4: Porphobilinogen => Hydroxymethylbilane. Reaction R00084 (Nitsa_0904), as in step 5 of reaction sequence 1.
Step 5: Hydroxymethylbilane => Uroporphyrinogen III. Reaction R03165 (Nitsa_0456), as in step 6 of reaction sequence 1.
Step 6: Uroporphyrinogen III => Precorrin 2. 2 S-Adenosyl-L-methionine + Uroporphyrinogen III <=> 2 S-Adenosyl-L-homocysteine + Precorrin 2 (R03194, EC 2.1.1.107). Catalysed by uroporphyrin-III C-methyltransferase: Nitsa_1611.
Step 7: Precorrin 2 => Sirohydrochlorin. Precorrin 2 + NAD+ <=> Sirohydrochlorin + NADH + H+ (R03947, EC 1.3.1.76). Catalysed by precorrin-2 dehydrogenase: Nitsa_1600.
Step 8: Sirohydrochlorin => Siroheme. Reaction R02864. No gene is listed for this step.

Reaction sequence 14
Step 1: L-Glutamine => Carbamoyl phosphate. 2 ATP + L-Glutamine + HCO3- + H2O <=> 2 ADP + Orthophosphate + L-Glutamate + Carbamoyl phosphate (R00575, EC 6.3.5.5). Catalysed by carbamoyl-phosphate synthase large subunit: Nitsa_1222, Nitsa_1536; carbamoyl-phosphate synthase small subunit: Nitsa_1943.
Step 2: Carbamoyl phosphate => N-Carbamoyl-L-aspartate. Carbamoyl phosphate + L-Aspartate <=> Orthophosphate + N-Carbamoyl-L-aspartate (R01397, EC 2.1.3.2). Catalysed by aspartate carbamoyltransferase catalytic subunit: Nitsa_0283.
Step 3: N-Carbamoyl-L-aspartate => (S)-Dihydroorotate. (S)-Dihydroorotate + H2O <=> N-Carbamoyl-L-aspartate (R01993, EC 3.5.2.3). Catalysed by dihydroorotase: Nitsa_0155.
Step 4: (S)-Dihydroorotate => Orotate. (S)-Dihydroorotate + Quinone <=> Orotate + Hydroquinone (R01868, EC 1.3.5.2). Catalysed by dihydroorotate dehydrogenase: Nitsa_1445.
Step 5: Orotate + 5-Phospho-alpha-D-ribose 1-diphosphate => Orotidine 5'-phosphate. Orotidine 5'-phosphate + Diphosphate <=> Orotate + 5-Phospho-alpha-D-ribose 1-diphosphate (R01870, EC 2.4.2.10). Catalysed by orotate phosphoribosyltransferase: Nitsa_2109.
Step 6: Orotidine 5'-phosphate => UMP. Orotidine 5'-phosphate <=> UMP + CO2 (R00965, EC 4.1.1.23). Catalysed by orotidine-5'-phosphate decarboxylase: Nitsa_1889.

Reaction sequence 15 (genes listed for only part of it)
Step 1: Tetrahydrofolate => 5,10-Methylenetetrahydrofolate. 5,10-Methylenetetrahydrofolate + Glycine + H2O <=> Tetrahydrofolate + L-Serine (R00945, EC 2.1.2.1). Catalysed by glycine hydroxymethyltransferase: Nitsa_1656.
Step 2: 5,10-Methylenetetrahydrofolate <=> 5,10-Methenyltetrahydrofolate. 5,10-Methylenetetrahydrofolate + NADP+ <=> 5,10-Methenyltetrahydrofolate + NADPH (R01220, EC 1.5.1.5). Catalysed by methylenetetrahydrofolate dehydrogenase (NADP+) / methenyltetrahydrofolate cyclohydrolase: 5 (Nitsa_1119).
Step 3: 5,10-Methenyltetrahydrofolate <=> 10-Formyltetrahydrofolate. 5,10-Methenyltetrahydrofolate + H2O <=> 10-Formyltetrahydrofolate + H+ (R01655, EC 3.5.4.9). Catalysed by methylenetetrahydrofolate dehydrogenase (NADP+) / methenyltetrahydrofolate cyclohydrolase: 5.
Step 4: 10-Formyltetrahydrofolate => Tetrahydrofolate. Reaction R00943. No gene is listed for this step.

Reaction sequence 16 (genes listed for only part of it)
Step 1: Glycine + NAD+ => ADP-5-ethyl-4-methylthiazole-2-carboxylate. Reaction R12026. No gene is listed for this step.
Step 2: ADP-5-ethyl-4-methylthiazole-2-carboxylate => 2-(2-Carboxy-4-methylthiazol-5-yl)ethyl phosphate. Reaction R10711. No gene is listed for this step.
Step 3: New starting compound: Aminoimidazole ribotide => 4-Amino-2-methyl-5-(phosphooxymethyl)pyrimidine. Aminoimidazole ribotide + S-Adenosyl-L-methionine <=> 4-Amino-2-methyl-5-(phosphooxymethyl)pyrimidine + 5'-Deoxyadenosine + L-Methionine + Formate + CO (R03472, EC 4.1.99.17). Catalysed by phosphomethylpyrimidine synthase: Nitsa_1664.
Step 4: 4-Amino-2-methyl-5-(phosphooxymethyl)pyrimidine => 4-Amino-5-hydroxymethyl-2-methylpyrimidine diphosphate. Reaction R04509. No gene is listed for this step.
Step 5: 4-Amino-5-hydroxymethyl-2-methylpyrimidine diphosphate + 2-(2-Carboxy-4-methylthiazol-5-yl)ethyl phosphate => Thiamin monophosphate. 4-Amino-5-hydroxymethyl-2-methylpyrimidine diphosphate + 2-(2-Carboxy-4-methylthiazol-5-yl)ethyl phosphate <=> Thiamin monophosphate + Diphosphate + CO2 (R10712, EC 2.5.1.3). Catalysed by thiamine-phosphate pyrophosphorylase: Nitsa_0706, Nitsa_1477.
Step 6: Thiamin monophosphate => Thiamin diphosphate. ATP + Thiamin monophosphate <=> ADP + Thiamin diphosphate (R00617, EC 2.7.4.16). Catalysed by thiamine-monophosphate kinase: Nitsa_1077.

Further reactions
  1-Deoxy-D-xylulose 5-phosphate + Iminoglycine + Thiocarboxy-[sulfur-carrier protein] => 2-[(2R,5Z)-2-Carboxy-4-methylthiazol-5(2H)-ylidene]ethyl phosphate. 1-Deoxy-D-xylulose 5-phosphate + Iminoglycine + Thiocarboxy-[sulfur-carrier protein] <=> 2-[(2R,5Z)-2-Carboxy-4-methylthiazol-5(2H)-ylidene]ethyl phosphate + Sulfur-carrier protein + 2 H2O (R10247, EC 2.8.1.10). Catalysed by thiazole synthase: Nitsa_0247.
  Demethylmenaquinol => Menaquinol. Demethylmenaquinol + S-Adenosyl-L-methionine <=> Menaquinol + S-Adenosyl-L-homocysteine (R09736, EC 2.1.1.163). Catalysed by demethylmenaquinone methyltransferase / 2-methoxy-6-polyprenyl-1,4-benzoquinol methylase: Nitsa_1694.
  4-Hydroxybenzoate + all-trans-Polyprenyl diphosphate => 4-Hydroxy-3-polyprenylbenzoate. all-trans-Polyprenyl diphosphate + 4-Hydroxybenzoate <=> 4-Hydroxy-3-polyprenylbenzoate + Diphosphate (R05000, EC 2.5.1.39). Catalysed by 4-hydroxybenzoate polyprenyltransferase: Nitsa_0174.
  4-Hydroxy-3-polyprenylbenzoate => 2-Polyprenylphenol. 2-Polyprenylphenol + CO2 <=> 4-Hydroxy-3-polyprenylbenzoate (R04985, EC 4.1.1.98). Catalysed by 4-hydroxy-3-polyprenylbenzoate decarboxylase: Nitsa_1026; flavin prenyltransferase: Nitsa_0952.
  2-Methoxy-6-all-trans-polyprenyl-1,4-benzoquinol => 5-Methoxy-2-methyl-3-(all-trans-polyprenyl)benzene-1,4-diol. S-Adenosyl-L-methionine + 2-Methoxy-6-all-trans-polyprenyl-1,4-benzoquinol <=> S-Adenosyl-L-homocysteine + 5-Methoxy-2-methyl-3-(all-trans-polyprenyl)benzene-1,4-diol (R09737, EC 2.1.1.201). Catalysed by demethylmenaquinone methyltransferase / 2-methoxy-6-polyprenyl-1,4-benzoquinol methylase: Nitsa_1694.
  Coproporphyrin III => Fe-coproporphyrin III. Fe-coproporphyrin III + 2 H+ <=> Coproporphyrin III + Fe2+ (R11329, EC 4.99.1.9). Catalysed by protoporphyrin/coproporphyrin ferrochelatase: Nitsa_1107.
  7,8-Dihydroneopterin => 6-(Hydroxymethyl)-7,8-dihydropterin. 7,8-Dihydroneopterin <=> Glycolaldehyde + 6-(Hydroxymethyl)-7,8-dihydropterin (R03504, EC 4.1.2.25). Catalysed by 7,8-dihydroneopterin aldolase/epimerase/oxygenase: Nitsa_1907.
  6-(Hydroxymethyl)-7,8-dihydropterin => Dihydropteroate. 6-(Hydroxymethyl)-7,8-dihydropterin + 4-Aminobenzoate <=> Dihydropteroate + H2O (R03066, EC 2.5.1.15). Catalysed by dihydropteroate synthase: Nitsa_0641.
  6-Hydroxymethyl-7,8-dihydropterin diphosphate => Dihydropteroate. 6-Hydroxymethyl-7,8-dihydropterin diphosphate + 4-Aminobenzoate <=> Diphosphate + Dihydropteroate (R03067, EC 2.5.1.15). Catalysed by dihydropteroate synthase: Nitsa_0641.
  Dihydropteroate => Dihydrofolate. ATP + Dihydropteroate + L-Glutamate <=> ADP + Orthophosphate + Dihydrofolate (R02237, EC 6.3.2.12, 6.3.2.17). Catalysed by dihydrofolate synthase / folylpolyglutamate synthase: Nitsa_0269.
  D-Glucose 1-phosphate => UDP-glucose. UTP + D-Glucose 1-phosphate <=> Diphosphate + UDP-glucose (R00289, EC 2.7.7.9). Catalysed by UTP--glucose-1-phosphate uridylyltransferase: Nitsa_0627, Nitsa_1406.
  O-Phospho-4-hydroxy-L-threonine => 2-Amino-3-oxo-4-phosphonooxybutyrate. O-Phospho-4-hydroxy-L-threonine + NAD+ <=> 2-Amino-3-oxo-4-phosphonooxybutyrate + NADH + H+ (R05681, EC 1.1.1.262). Catalysed by 4-hydroxythreonine-4-phosphate dehydrogenase: Nitsa_1145.
  2-Amino-3-oxo-4-phosphonooxybutyrate => 3-Amino-2-oxopropyl phosphate. 2-Amino-3-oxo-4-phosphonooxybutyrate <=> 3-Amino-2-oxopropyl phosphate + CO2 (R07406, EC 1.1.1.262). Catalysed by 4-hydroxythreonine-4-phosphate dehydrogenase: Nitsa_1145.
  3-Amino-2-oxopropyl phosphate => Pyridoxine phosphate. 3-Amino-2-oxopropyl phosphate + 1-Deoxy-D-xylulose 5-phosphate <=> Pyridoxine phosphate + Orthophosphate + 2 H2O (R05838, EC 2.6.99.2). Catalysed by pyridoxine 5-phosphate synthase: Nitsa_1143.
  6-Amino-6-deoxyfutalosine => Futalosine. 6-Amino-6-deoxyfutalosine + H2O <=> Futalosine + Ammonia (R10695, EC 3.5.4.40). Catalysed by aminodeoxyfutalosine deaminase: Nitsa_1349.
  8-Amino-7-(carboxyamino)nonanoate => Dethiobiotin. 8-Amino-7-(carboxyamino)nonanoate + ATP <=> Dethiobiotin + ADP + Orthophosphate (R12934, EC 6.3.3.3). Catalysed by dethiobiotin synthetase: Nitsa_0284.
  Siroheme => 12,18-Didecarboxysiroheme. Siroheme <=> 12,18-Didecarboxysiroheme + 2 CO2 (R12000, EC 4.1.1.111). Catalysed by siroheme decarboxylase: Nitsa_1609.
  Chorismate => 4-Amino-4-deoxychorismate. Chorismate + L-Glutamine <=> 4-Amino-4-deoxychorismate + L-Glutamate (R01716, EC 2.6.1.85). Catalysed by para-aminobenzoate synthetase component I: Nitsa_0282.
  4-Amino-4-deoxychorismate => 4-Aminobenzoate. 4-Amino-4-deoxychorismate <=> 4-Aminobenzoate + Pyruvate (R05553, EC 4.1.3.38). Catalysed by 4-amino-4-deoxychorismate lyase: Nitsa_2065.
  GTP => 7,8-Dihydroneopterin 3'-triphosphate. GTP + H2O <=> 7,8-Dihydroneopterin 3'-triphosphate + Formate (R00424, EC 3.5.4.16). Catalysed by GTP cyclohydrolase IA: Nitsa_0008; GTP cyclohydrolase I: Nitsa_0698.
  7,8-Dihydroneopterin 3'-triphosphate => 6-Pyruvoyltetrahydropterin. 7,8-Dihydroneopterin 3'-triphosphate <=> 6-Pyruvoyltetrahydropterin + Triphosphate (R04286, EC 4.2.3.12). Catalysed by 6-pyruvoyltetrahydropterin/6-carboxytetrahydropterin synthase: Nitsa_0731.
  4-Methyl-5-(2-phosphooxyethyl)thiazole + 4-Amino-5-hydroxymethyl-2-methylpyrimidine diphosphate => Thiamin monophosphate. 4-Amino-5-hydroxymethyl-2-methylpyrimidine diphosphate + 4-Methyl-5-(2-phosphooxyethyl)thiazole <=> Diphosphate + Thiamin monophosphate (R03223, EC 2.5.1.3). Catalysed by thiamine-phosphate pyrophosphorylase: Nitsa_0706, Nitsa_1477.
  NAD+ => NADP+. ATP + NAD+ <=> ADP + NADP+ (R00104, EC 2.7.1.23). Catalysed by NAD+ kinase: Nitsa_1138.
  6-Hydroxymethyl-7,8-dihydropterin diphosphate => N-[(7,8-Dihydropterin-6-yl)methyl]-4-(beta-D-ribofuranosyl)aniline 5'-phosphate. 6-Hydroxymethyl-7,8-dihydropterin diphosphate + 4-(beta-D-Ribofuranosyl)aniline 5'-phosphate <=> N-[(7,8-Dihydropterin-6-yl)methyl]-4-(beta-D-ribofuranosyl)aniline 5'-phosphate + Diphosphate (R10339, EC 2.5.1.105). Catalysed by 7,8-dihydropterin-6-yl-methyl-4-(beta-D-ribofuranosyl)aminobenzene 5'-phosphate synthase: Nitsa_1240.
  Tetrahydrofolate <=> THF-L-glutamate. ATP + Tetrahydrofolate + L-Glutamate <=> ADP + Orthophosphate + THF-L-glutamate (R00942, EC 6.3.2.17). Catalysed by dihydrofolate synthase / folylpolyglutamate synthase: Nitsa_0269.
  UDP-glucuronate <=> UDP-D-galacturonate (R01385, EC 5.1.3.6). Catalysed by UDP-glucuronate 4-epimerase: Nitsa_1999.
  Enzyme N6-(dihydrolipoyl)lysine <=> Enzyme N6-(lipoyl)lysine. Enzyme N6-(dihydrolipoyl)lysine + NAD+ <=> Enzyme N6-(lipoyl)lysine + NADH + H+ (R07618, EC 1.8.1.4). Catalysed by dihydrolipoyl dehydrogenase: Nitsa_1000.
  L-Methionine => S-Adenosyl-L-methionine. Orthophosphate + Diphosphate + S-Adenosyl-L-methionine <=> ATP + L-Methionine + H2O (R00177, EC 2.5.1.6). Catalysed by S-adenosylmethionine synthetase: Nitsa_0298.
  L-Cysteine => [Enzyme]-S-sulfanylcysteine. [Enzyme]-cysteine + L-Cysteine <=> [Enzyme]-S-sulfanylcysteine + L-Alanine (R07460, EC 2.8.1.7). Catalysed by cysteine desulfurase: Nitsa_0007.
  THF-polyglutamate <=> THF-polyglutamate. ATP + THF-polyglutamate(n) + L-Glutamate <=> ADP + Orthophosphate + THF-polyglutamate(n+1) (R04241, EC 6.3.2.17). Catalysed by dihydrofolate synthase / folylpolyglutamate synthase: Nitsa_0269.

Other genes on the map
  Nitsa_1346: 2-amino-4-hydroxy-6-hydroxymethyldihydropteridine pyrophosphokinase [K00950; EC 2.7.6.3]

Name of this pathway: Biosynthesis of cofactors - Nitratifractor salsuginis
KEGG pathway nsa01240
Class: Pathway map

Modules complete in this genome
  Adenine ribonucleotide biosynthesis, IMP => ADP,ATP (M00049)
  Pyrimidine ribonucleotide biosynthesis, UMP => UDP/UTP,CDP/CTP (M00052)
  NAD biosynthesis, aspartate => quinolinate => NAD (M00115)
  Pantothenate biosynthesis, valine/L-aspartate => pantothenate (M00119)
  Coenzyme A biosynthesis, pantothenate => CoA (M00120)
  Heme biosynthesis, plants and bacteria, glutamate => heme (M00121)
  Biotin biosynthesis, pimeloyl-ACP/CoA => biotin (M00123)
  Lipoic acid biosynthesis, plants and bacteria, octanoyl-ACP => dihydrolipoyl-E2/H (M00881)
  Molybdenum cofactor biosynthesis, GTP => molybdenum cofactor (M00880)
  Menaquinone biosynthesis, modified futalosine pathway (M00931)
